Inositol phosphate metabolism in Clostridium perfringens ATCC 13124
Subsystem of Clostridium_perfringens_ATCC_13124_SEED_model (Waschina/gapseqEval), a genome-scale metabolic model of Clostridium perfringens ATCC 13124. It holds 7 reactions and 9 genes.
The model file names no subsystems; reactions are grouped by the subsystem or pathway that their identifiers have in BiGG, VMH, KEGG or MetaCyc, so a group may be only a fragment of its pathway.

reaction | equation | compartment | EC | gene rule | PMID
ATP:1D-myo-inositol-1,3,4-trisphosphate 5-phosphotransferase | ATP + Inositol 1,3,4-trisphosphate <=> ADP + Inositol 1,3,4,5-tetrakisphosphate | cytosol_0 | 2.7.1.134, 2.7.1.159 | fig|195103.10.peg.1363 | -
2 Deoxy 5 keto D gluconic acid 6 phosphate Dihydroxyacetone phosphate lyase | DKHP <=> Glycerone-phosphate + 3-Oxopropanoate | cytosol_0 | 4.1.2.29 | fig|195103.10.peg.70 | -
ATP:1D-myo-inositol-1,3,4-trisphosphate 6-phosphotransferase | ATP + Inositol 1,3,4-trisphosphate <=> ADP + Inositol 1,3,4,6-tetrakisphosphate | cytosol_0 | 2.7.1.159 | fig|195103.10.peg.1363 | -
myo inositol hexakisphosphate 4 phosphohydrolase | H2O + Phytate <=> Phosphate + H+ + Inositol 1,2,3,5,6-pentakisphosphate | cytosol_0 | 3.1.3.26, 3.1.3.62 | fig|195103.10.peg.2252 or fig|195103.10.peg.221 or fig|195103.10.peg.228 or fig|195103.10.peg.1330 | -
2,4,6/3,5-Pentahydroxycyclohexanone hydro-lyase | 2-Inosose => H2O + DKDI | cytosol_0 | 4.2.1.44 | fig|195103.10.peg.75 | -
3D 3 54 Trihydroxycyclohexane 1 2 dione acylhydrolase decyclizing | H2O + DKDI => H+ + 5-Deoxy glucuronic acid | cytosol_0 | 3.7.1.-, 3.7.1.22 | fig|195103.10.peg.1382 | -
5 Deoxy glucuranate isomerase | 5-Deoxy glucuronic acid <=> DKH | cytosol_0 | 5.3.1.- | fig|195103.10.peg.72 | -